NAD salvage pathway II (PNC IV cycle) in an organism or community that the file does not name
Subsystem of filtered-Reactions.tbl (DriesClose/Validation-PaRMMoSaHN), a genome-scale metabolic model of an organism or community that the file does not name. It holds 4 reactions and 3 genes.

reaction | equation | compartment | EC | gene rule | PMID
rxn00105_c0: ATP:nicotinamide-nucleotide adenylyltransferase | ATP + Nicotinamide ribonucleotide ⇌ PPi + NAD | cytosol | 2.7.7.18 | BCPNCO_06625 | -
rxn02155_c0: ATP:nicotinamide-nucleotide adenylyltransferase | ATP + Nicotinate ribonucleotide ⇌ PPi + Deamido-NAD | cytosol | 2.7.7.18 | BCPNCO_06625 | -
rxn00138_c0: deamido-NAD+:ammonia ligase (AMP-forming) | NH3 + ATP + Deamido-NAD → PPi + 2 H+ + NAD + AMP | cytosol | 6.3.5.1 | BCPNCO_05540 or BCPNCO_09205 | -
rxn00190_c0: Deamido-NAD+:L-glutamine amido-ligase (AMP-forming) | H2O + ATP + L-Glutamine + Deamido-NAD → PPi + 2 H+ + NAD + L-Glutamate + AMP | cytosol | 6.3.5.1 | BCPNCO_05540 or BCPNCO_09205 | -

Genes: BCPNCO_06625, BCPNCO_05540, BCPNCO_09205